Path2Models BMID000000141019: Phosphonate and phosphinate metabolism
Organism: Segniliparus rotundus (strain ATCC BAA-972 / CDC 1076 / CIP 108378 / DSM 44985 / JCM 13578)
1 reaction and 1 gene.
The model assigns no subsystems; reactions are grouped by the KEGG pathway of their KEGG reaction, so a group may be only a fragment of its pathway. Arrows are two-way because the pipeline did not curate directions.

1. acetyl-CoA:demethylphosphinothricin N-acetyltransferase, EC 2.3.1.-
   H(+) + CoA + N-acetyl demethylphosphinothricin <-> acetyl-CoA(4-) + demethyl-phosphinothricin  (intracellular)
   Genes: Srot_1405